Path2Models BMID000000142505: genome-scale metabolic model of Brachyspira pilosicoli WesB
Generated automatically from KEGG and MetaCyc with the SuBliMinaL Toolbox for the Path2Models project (PMID 24180668). The file also holds 788 placeholder transport steps without genes, one for each metabolite, which are not listed.

The model has 690 reactions, 1518 metabolites and 423 genes. Metabolites by compartment: intracellular 743, extracellular 742, biomass 33.
The model assigns no subsystems; reactions are grouped by the KEGG pathway of their KEGG reaction, so a group may be only a fragment of its pathway. Arrows are two-way because the pipeline did not curate directions.

Subsystems (reactions, genes):
- Purine metabolism: 69, 47
- Pyrimidine metabolism: 42, 38
- Glycolysis / Gluconeogenesis: 40, 34
- Amino sugar and nucleotide sugar metabolism: 38, 38
- Pyruvate metabolism: 30, 26
- Cysteine and methionine metabolism: 29, 29
- Arginine and proline metabolism: 28, 19
- Fatty acid biosynthesis: 27, 9
- Galactose metabolism: 24, 15
- Aminoacyl-tRNA biosynthesis: 24, 25
- Phenylalanine, tyrosine and tryptophan biosynthesis: 23, 13
- Valine, leucine and isoleucine biosynthesis: 23, 9
- Citrate cycle (TCA cycle): 21, 17
- Methane metabolism: 20, 18
- Carbon fixation pathways in prokaryotes: 20, 28
- One carbon pool by folate: 20, 11
- Pentose phosphate pathway: 19, 22
- Fructose and mannose metabolism: 19, 20
- Glycine, serine and threonine metabolism: 19, 17
- Starch and sucrose metabolism: 19, 17
- Alanine, aspartate and glutamate metabolism: 19, 16
- Carbon fixation in photosynthetic organisms: 18, 17
- Terpenoid backbone biosynthesis: 16, 12
- Pantothenate and CoA biosynthesis: 16, 12
- Lysine biosynthesis: 16, 14
- Reactions with no subsystem: 15, 21
- Lipopolysaccharide biosynthesis: 15, 12
- Peptidoglycan biosynthesis: 14, 11
- Glyoxylate and dicarboxylate metabolism: 13, 13
- Glycerophospholipid metabolism: 11, 10
- Folate biosynthesis: 11, 5
- Biotin metabolism: 11, 9
- Pentose and glucuronate interconversions: 10, 11
- Nicotinate and nicotinamide metabolism: 10, 6
- Butanoate metabolism: 9, 9
- Glycerolipid metabolism: 9, 9
- Thiamine metabolism: 9, 7
- Riboflavin metabolism: 9, 5
- Porphyrin and chlorophyll metabolism: 9, 7
- Valine, leucine and isoleucine degradation: 8, 9
- Selenocompound metabolism: 8, 11
- Nitrogen metabolism: 7, 5
- Glutathione metabolism: 7, 5
- Vitamin B6 metabolism: 7, 2
- Fatty acid degradation: 6, 8
- Propanoate metabolism: 6, 8
- D-Glutamine and D-glutamate metabolism: 6, 7
- Phenylalanine metabolism: 6, 4
- Streptomycin biosynthesis: 6, 7
- Biosynthesis of unsaturated fatty acids: 5, 5
- Benzoate degradation: 5, 6
- Tryptophan metabolism: 5, 6
- Taurine and hypotaurine metabolism: 5, 7
- Inositol phosphate metabolism: 4, 2
- Lysine degradation: 4, 5
- C5-Branched dibasic acid metabolism: 4, 5
- Tyrosine metabolism: 4, 4
- Cyanoamino acid metabolism: 3, 2
- Ubiquinone and other terpenoid-quinone biosynthesis: 3, 3
- Polyketide sugar unit biosynthesis: 3, 4
- Arachidonic acid metabolism: 3, 2
- Aminobenzoate degradation: 3, 3
- Glucosinolate biosynthesis: 3, 1
- Ascorbate and aldarate metabolism: 2, 7
- Fatty acid elongation: 2, 4
- beta-Alanine metabolism: 2, 2
- Sulfur metabolism: 2, 2
- Histidine metabolism: 2, 3
- Novobiocin biosynthesis: 2, 3
- Isoquinoline alkaloid biosynthesis: 2, 2
- Tropane, piperidine and pyridine alkaloid biosynthesis: 2, 2
- Phosphonate and phosphinate metabolism: 2, 2
- D-Alanine metabolism: 2, 2
- Chloroalkane and chloroalkene degradation: 2, 2
- Naphthalene degradation: 2, 2
- Atrazine degradation: 2, 1
- Steroid biosynthesis: 2, 1
- Sesquiterpenoid and triterpenoid biosynthesis: 2, 1
- Synthesis and degradation of ketone bodies: 1, 2
- Caprolactam degradation: 1, 1
- Dioxin degradation: 1, 1
- Xylene degradation: 1, 1
- Butirosin and neomycin biosynthesis: 1, 1
- Biosynthesis of vancomycin group antibiotics: 1, 1
- Nitrotoluene degradation: 1, 3
- Carotenoid biosynthesis: 1, 1
- Zeatin biosynthesis: 1, 1
- N-Glycan biosynthesis: 1, 1
- Glycosaminoglycan degradation: 1, 1
- Biosynthesis of ansamycins: 1, 2

Biomass reaction BIOMASS_REACTION: glycine + L-tyrosine zwitterion + L-aspartate(1-) + L-lysinium(1+) + L-threonine zwitterion + L-isoleucine zwitterion + L-leucine zwitterion + L-valine zwitterion + L-argininium(1+) + L-asparagine zwitterion + glutamate(1-) + L-glutamine zwitterion + L-proline + L-histidine zwitterion + L-alanine zwitterion + L-serine + L-cysteine zwitterion + L-methionine zwitterion + L-phenylalanine + L-tryptophan zwitterion + AMP + GMP(3-) + CMP + UMP(2-) + dAMP + dGMP(2-) + dCMP(2-) + dTMP + glycogen + ATP => ADP + phosphate + biomass